Cardiolipin Biosynthesis CL(14:1(9Z)/15:0/16:0/20:1(11Z)) (SMP0097126, PW098149)

Organism: Drosophila melanogaster
Category: Metabolite Pathway / Metabolic

Description:
Cardiolipin (CL) is an important component of the inner mitochondrial membrane where it constitutes about 20% of the total lipid composition. It is essential for the optimal function of numerous enzymes that are involved in mitochondrial energy metabolism (Wikipedia). Cardiolipin biosynthesis occurs mainly in the mitochondria, but there also exists an alternative synthesis route for CDP-diacylglycerol that takes place in the endoplasmic reticulum. This second route may supplement this pathway. All membrane-localized enzymes are coloured dark green in the image. First, dihydroxyacetone phosphate (or glycerone phosphate) from glycolysis is used by the cytosolic enzyme glycerol-3-phosphate dehydrogenase [NAD(+)] to synthesize sn-glycerol 3-phosphate. Second, the mitochondrial outer membrane enzyme glycerol-3-phosphate acyltransferase esterifies an acyl-group to the sn-1 position of sn-glycerol 3-phosphate to form 1-acyl-sn-glycerol 3-phosphate (lysophosphatidic acid or LPA). Third, the enzyme 1-acyl-sn-glycerol-3-phosphate acyltransferase converts LPA into phosphatidic acid (PA or 1,2-diacyl-sn-glycerol 3-phosphate) by esterifying an acyl-group to the sn-2 position of the glycerol backbone. PA is then transferred to the inner mitochondrial membrane to continue cardiolipin synthesis. Fourth, magnesium-dependent phosphatidate cytidylyltransferase catalyzes the conversion of PA into CDP-diacylglycerol. Fifth, CDP-diacylglycerol--glycerol-3-phosphate 3-phosphatidyltransferase synthesizes phosphatidylglycerophosphate (PGP). Sixth, phosphatidylglycerophosphatase and protein-tyrosine phosphatase dephosphorylates PGP to form phosphatidylglycerol (PG). Last, cardiolipin synthase catalyzes the synthesis of cardiolipin by transferring a phosphatidyl group from a second CDP-diacylglycerol to PG. It requires a divalent metal cation cofactor.

Reactions and transport:
1. NADH + Dihydroxyacetone phosphate + Hydrogen Ion => NAD + Glycerol 3-phosphate; catalysed by Glycerol-3-phosphate dehydrogenase [NAD(+)], cytoplasmic (Gpdh)
2. Myristoleoyl-CoA + Glycerol 3-phosphate => Coenzyme A + LPA(14:1(9Z)/0:0); catalysed by BcDNA.GH07066 (mino)
3. Pentadecanoyl-CoA + LPA(14:1(9Z)/0:0) => Coenzyme A + PA(14:1(9Z)/15:0); catalysed by 1-acyl-sn-glycerol-3-phosphate acyltransferase (Agpat1)
4. Transport: PA(14:1(9Z)/15:0) [Mitochondrial Outer Membrane] => PA(14:1(9Z)/15:0) [Mitochondrial Inner Membrane]
5. Cytidine triphosphate + PA(14:1(9Z)/15:0) => CDP-DG(14:1(9Z)/15:0) + Pyrophosphate; catalysed by Phosphatidate cytidylyltransferase (CdsA-RA); EC 2.7.7.41
6. CDP-DG(14:1(9Z)/15:0) + Glycerol 3-phosphate => Cytidine monophosphate + PGP(14:1(9Z)/15:0); catalysed by CDP-diacylglycerol--glycerol-3-phosphate 3-phosphatidyltransferase (PL D); EC 2.7.8.5
7. Water + PGP(14:1(9Z)/15:0) => PG(14:1(9Z)/15:0) + Phosphate; catalysed by Phosphatidylglycerophosphatase and protein-tyrosine phosphatase 1 (PTPMT1)
8. CDP-DG(16:0/20:1(11Z)) + PG(14:1(9Z)/15:0) => Cytidine monophosphate + CL(14:1(9Z)/15:0/16:0/20:1(11Z)); catalysed by Probable cardiolipin synthase (CMP-forming) (CLS)

Linked pathways:
Glycolysis via Dihydroxyacetone phosphate

Proteins:
Phosphatidate cytidylyltransferase (CdsA-RA, B6IDT4); BcDNA.GH07066 (mino, Q9Y137); 1-acyl-sn-glycerol-3-phosphate acyltransferase (Agpat1, Q9VYJ4); Glycerol-3-phosphate dehydrogenase [NAD(+)], cytoplasmic (Gpdh, Q9VML0); CDP-diacylglycerol--glycerol-3-phosphate 3-phosphatidyltransferase (PL D, Q9VE36); Phosphatidylglycerophosphatase and protein-tyrosine phosphatase 1 (PTPMT1, Q9VCI6); Probable cardiolipin synthase (CMP-forming) (CLS, Q9VBN4)

Metabolites:
CDP-DG(14:1(9Z)/15:0); CDP-DG(16:0/20:1(11Z)); CL(14:1(9Z)/15:0/16:0/20:1(11Z)); Coenzyme A; Cytidine monophosphate; Cytidine triphosphate; Dihydroxyacetone phosphate; Glycerol 3-phosphate; Hydrogen Ion; LPA(14:1(9Z)/0:0); Myristoleoyl-CoA; NAD; NADH; PA(14:1(9Z)/15:0); PG(14:1(9Z)/15:0); PGP(14:1(9Z)/15:0); Pentadecanoyl-CoA; Phosphate; Pyrophosphate; Water

References:
PMID 21676256, PMID 22409430, PMID 21985965, PMID 10731132, PMID 12537568, PMID 12537572